One subsystem of m9-EX_glyc_e5.0-deletion_Ar2Context_Model (extrevaro/e-merlin), a genome-scale metabolic model of Escherichia coli str. K-12 substr. MG1655: 18 reactions and 21 genes.
The model file names no subsystems; reactions are grouped by the subsystem or pathway that their identifiers have in BiGG, VMH, KEGG or MetaCyc, so a group may be only a fragment of its pathway.

1. N-acetylglucosamine kinase, EC 2.7.1.59
   N-Acetyl-D-glucosamine + ATP C10H12N5O13P3 => N-Acetyl-D-glucosamine 6-phosphate + ADP C10H12N5O10P2 + H+  (cytosol)
   Genes: nagK [b1119]

2. N-Acetyl-D-glucosamine(anhydrous)N-Acetylmuramyl-tetrapeptide L,D-carboxypeptidase
   N-Acetyl-D-glucosamine(anhydrous)N-Acetylmuramyl-tetrapeptide + H2O => D-Alanine + N-Acetyl-D-glucosamine(anhydrous)N-Acetylmuramyl-tripeptide  (cytosol)
   Genes: ldcA [b1192]

3. Anhydrous-N-Acetylmuramyl-tetrapeptide L,D-carboxypeptidase
   1,6-anhydrous-N-Acetylmuramyl-tetrapeptide + H2O => D-Alanine + 1,6-anhydrous-N-Acetylmuramyl-tripeptide  (cytosol)
   Genes: ldcA [b1192]

4. 1,6-anhydrous-N-Acetylmuramate kinase
   1,6-anhydrous-N-Acetylmuramate + ATP C10H12N5O13P3 + H2O => N-acetylmuramate 6-phosphate + ADP C10H12N5O10P2 + H+  (cytosol)
   Genes: anmK [b1640]

5. Murein L,D-endopeptidase (murein3px3p) (periplasm)
   H2O + Two disacharide linked murein units, tripeptide crosslinked tripeptide (A2pm->A2pm) (middle of chain) => Two linked disacharide tripeptide murein units (uncrosslinked, middle of chain)  (periplasm)

6. Murein lytic transglycosylase (murein3p3p) (periplasm)
   Two linked disacharide tripeptide murein units (uncrosslinked, middle of chain) => 2 N-Acetyl-D-glucosamine(anhydrous)N-Acetylmuramyl-tripeptide  (periplasm)
   Genes: emtA [b1193] or mltF [b2558] or mltB [b2701] or mltA [b2813] or mltC [b2963] or slt [b4392]

7. N-Acetyl-D-glucosamine(anhydrous)N-Acetylmuramyl-tripeptide amidase (periplasm)
   N-Acetyl-D-glucosamine(anhydrous)N-Acetylmuramyl-tripeptide + H2O => L-alanine-D-glutamate-meso-2,6-diaminoheptanedioate + N-Acetyl-D-glucosamine(anhydrous)N-Acetylmuramic acid  (periplasm)
   Genes: amiA [b2435] or amiC [b2817] or amiB [b4169]

8. Tripeptide (LalaDgluMdap) transport via ABC system (periplasm)
   L-alanine-D-glutamate-meso-2,6-diaminoheptanedioate [periplasm] + ATP C10H12N5O13P3 [cytosol] + H2O [cytosol] => L-alanine-D-glutamate-meso-2,6-diaminoheptanedioate [cytosol] + ADP C10H12N5O10P2 [cytosol] + H+ [cytosol] + Phosphate [cytosol]
   Genes: oppB [b1244] and oppC [b1245] and oppD [b1246] and oppF [b1247] and mppA [b1329]

9. L-alanyl-gamma-D-glutamyl-meso-diaminopimelate hydrolase
   L-alanine-D-glutamate-meso-2,6-diaminoheptanedioate + H2O => Meso-2,6-Diaminoheptanedioate + L-alanine-D-glutamate  (cytosol)
   Genes: mpaA [b1326]

10. L-alanyl-gamma-glutamate epimerase, EC 5.1.1.20
   L-alanine-D-glutamate <=> L-alanine-L-glutamate  (cytosol)
   Genes: ycjG [b1325]

11. L-alanyl-gamma-L-glutamate peptidase, EC 3.4.13.18
   L-alanine-L-glutamate + H2O => L-Alanine + L-Glutamate  (cytosol)
   Genes: pepD [b0237]

12. Murein lytic transglycosylase (murein4p4p) (periplasm)
   Two linked disacharide tetrapeptide murein units (uncrosslinked, middle of chain) => 2 N-Acetyl-D-glucosamine(anhydrous)N-Acetylmuramyl-tetrapeptide  (periplasm)
   Genes: emtA [b1193] or mltF [b2558] or mltB [b2701] or mltA [b2813] or mltC [b2963] or slt [b4392]

13. N-Acetyl-D-glucosamine(anhydrous)N-Acetylmuramyl-tetrapeptide amidase (periplasm)
   N-Acetyl-D-glucosamine(anhydrous)N-Acetylmuramyl-tetrapeptide + H2O => L-alanine-D-glutamate-meso-2,6-diaminoheptanedioate-D-alanine + N-Acetyl-D-glucosamine(anhydrous)N-Acetylmuramic acid  (periplasm)
   Genes: amiA [b2435] or amiC [b2817] or amiB [b4169]

14. Tetrapeptide (LalaDgluMdapDala) transport via ABC system (periplasm)
   L-alanine-D-glutamate-meso-2,6-diaminoheptanedioate-D-alanine [periplasm] + ATP C10H12N5O13P3 [cytosol] + H2O [cytosol] => L-alanine-D-glutamate-meso-2,6-diaminoheptanedioate-D-alanine [cytosol] + ADP C10H12N5O10P2 [cytosol] + H+ [cytosol] + Phosphate [cytosol]
   Genes: oppA [b1243] and oppB [b1244] and oppC [b1245] and oppD [b1246] and oppF [b1247]

15. Tetrapeptide L,D-carboxypeptidase
   L-alanine-D-glutamate-meso-2,6-diaminoheptanedioate-D-alanine + H2O => L-alanine-D-glutamate-meso-2,6-diaminoheptanedioate + D-Alanine  (cytosol)
   Genes: ldcA [b1192]

16. Murein lytic transglycosylase (murein4p3p) (periplasm)
   Two linked disacharide tetrapeptide and tripeptide murein units (uncrosslinked, middle of chain) => N-Acetyl-D-glucosamine(anhydrous)N-Acetylmuramyl-tripeptide + N-Acetyl-D-glucosamine(anhydrous)N-Acetylmuramyl-tetrapeptide  (periplasm)
   Genes: emtA [b1193] or mltF [b2558] or mltB [b2701] or mltA [b2813] or mltC [b2963] or slt [b4392]

17. Murein lytic transglycosylase (murein4px4p4p) (periplasm)
   Three disacharide linked murein units (tetrapeptide crosslinked tetrapeptide (A2pm->D-ala), one uncrosslinked tetrapaptide) (middle of chain) => N-Acetyl-D-glucosamine(anhydrous)N-Acetylmuramyl-tetrapeptide + Two disacharide linked murein units, tetrapeptide corsslinked tetrapeptide (A2pm->D-ala) (middle of chain)  (periplasm)
   Genes: emtA [b1193] or mltF [b2558] or mltB [b2701] or mltA [b2813] or mltC [b2963] or slt [b4392]

18. UDP-N-acetylmuramoyl-L-alanyl-D-gamma-glutamyl-meso-2,6-diaminopimelate-D-alanine L,D-carboxypeptidase
   H2O + UDP-N-acetylmuramoyl-L-alanyl-D-gamma-glutamyl-meso-2,6-diaminopimelate-D-alanine => D-Alanine + UDP-N-acetylmuramoyl-L-alanyl-D-gamma-glutamyl-meso-2,6-diaminopimelate  (cytosol)
   Genes: ldcA [b1192]

Genes: nagK, oppB, oppC, oppD, oppF, mppA, ldcA, oppA, ycjG, amiA, amiC, amiB, anmK, mpaA, pepD, emtA, mltF, mltB, mltA, mltC, slt

Subsystem: Murein Recycling